A KEGG organism pathway
Organism: Heyndrickxia oleronia (Prokaryotes > Bacteria > Bacilli > Heyndrickxia)
The steps and any description are KEGG's general ones. This genome's genes are matched to them by orthology.

## Reaction sequence 1 (genes listed for only part of it)
1. Nitrate => Nitrite. Nitrite + Acceptor + H2O <=> Nitrate + Reduced acceptor (R00798, EC 1.7.99.-). Catalysed by nitrate reductase / nitrite oxidoreductase, alpha subunit: I5818_11255; nitrate reductase / nitrite oxidoreductase, beta subunit: narH (I5818_11250); nitrate reductase gamma subunit: narI (I5818_11240). Alternatively: Nitrate + Hydroquinone <=> Nitrite + Quinone + H2O (R09497, EC 1.7.5.1). Catalysed by nitrate reductase / nitrite oxidoreductase, alpha subunit: I5818_11255; nitrate reductase / nitrite oxidoreductase, beta subunit: narH; nitrate reductase gamma subunit: narI.
2. Nitrite => Ammonia. Reaction R00787 or R05712. No gene is listed for this step.

This pathway is Nitrogen cycle - Heyndrickxia oleronia.
KEGG pathway bou01310
Class: Pathway map
